One subsystem of Path2Models BMID000000141947, a genome-scale metabolic model of Nocardiopsis dassonvillei (strain ATCC 23218 / DSM 43111 / IMRU 509 / JCM 7437 / NCTC 10488): 20 reactions and 22 genes.
The model assigns no subsystems; reactions are grouped by the KEGG pathway of their KEGG reaction, so a group may be only a fragment of its pathway. Arrows are two-way because the pipeline did not curate directions.

- D-fructofuranose 1,6-bisphosphate(4-) ⇌ D-glyceraldehyde 3-phosphate + glycerone phosphate in the intracellular. D-fructose-1,6-bisphosphate D-glyceraldehyde-3-phosphate-lyase (glycerone-phosphate-forming) (EC 4.1.2.13), encoded by Ndas_4633.
- H(+) + NADH(2-) + 3-phosphonato-D-glyceroyl phosphate(4-) ⇌ D-glyceraldehyde 3-phosphate + NAD(+) + phosphate in the intracellular. D-glyceraldehyde-3-phosphate:NAD+ oxidoreductase (phosphorylating) (EC 1.2.1.12, 1.2.1.13, 1.2.1.59), encoded by Ndas_3010.
- glycerone phosphate ⇌ D-glyceraldehyde 3-phosphate in the intracellular. D-glyceraldehyde-3-phosphate aldose-ketose-isomerase (EC 5.3.1.1), encoded by Ndas_3008.
- sedoheptulose 7-phosphate(2-) + D-glyceraldehyde 3-phosphate ⇌ D-xylulose 5-phosphate(2-) + D-ribose 5-phosphate in the intracellular. Sedoheptulose-7-phosphate:D-glyceraldehyde-3-phosphate glycolaldehyde transferase (EC 2.2.1.1), encoded by Ndas_2506 or Ndas_2507 or Ndas_2974 or Ndas_4002 or Ndas_4003.
- D-ribulose 5-phosphate(2-) ⇌ D-ribose 5-phosphate in the intracellular. D-ribose-5-phosphate aldose-ketose-isomerase (EC 5.3.1.20, 5.3.1.6), encoded by Ndas_3408.
- D-xylulose 5-phosphate(2-) ⇌ D-ribulose 5-phosphate(2-) in the intracellular. D-Ribulose-5-phosphate 3-epimerase (EC 5.1.3.1), encoded by Ndas_0858.
- D-xylulose 5-phosphate(2-) + D-erythrose 4-phosphate(2-) ⇌ D-glyceraldehyde 3-phosphate + beta-D-fructofuranose 6-phosphate(2-) in the intracellular. D-Fructose 6-phosphate:D-glyceraldehyde-3-phosphate glycolaldehyde transferase (EC 2.2.1.1), encoded by Ndas_2506 or Ndas_2507 or Ndas_2974 or Ndas_4002 or Ndas_4003.
- H2O + acetyl phosphate(2-) + D-glyceraldehyde 3-phosphate ⇌ D-xylulose 5-phosphate(2-) + phosphate in the intracellular. D-Xylulose 5-phosphate D-glyceraldehyde-3-phosphate-lyase (adding phosphate; acetyl-phosphate-forming) (EC 4.1.2.22, 4.1.2.9), encoded by Ndas_2196.
- H(+) + 3-phosphonato-D-glyceroyl phosphate(4-) + NADPH ⇌ NADP(+) + D-glyceraldehyde 3-phosphate + phosphate in the intracellular. D-glyceraldehyde-3-phosphate:NADP+ oxidoreductase (phosphorylating) (EC 1.2.1.13, 1.2.1.59), encoded by Ndas_3010.
- H(+) + oxaloacetate + NADPH ⇌ NADP(+) + (S)-malate in the intracellular. (S)-malate:NADP+ oxidoreductase (EC 1.1.1.299, 1.1.1.82), encoded by Ndas_0774.
- H(+) + NADH(2-) + oxaloacetate ⇌ NAD(+) + (S)-malate in the intracellular. (S)-malate:NAD+ oxidoreductase (EC 1.1.1.299, 1.1.1.37, 1.1.1.38), encoded by Ndas_0774.
- NAD(+) + (S)-malate ⇌ NADH(2-) + CO(2) + pyruvate in the intracellular. (S)-malate:NAD+ oxidoreductase (decarboxylating) (EC 1.1.1.38, 1.1.1.39, 1.1.1.40, 4.1.1.3), encoded by Ndas_0366 or Ndas_3685.
- H(+) + oxaloacetate + phosphate ⇌ CO(2) + H2O + phosphoenolpyruvate in the intracellular. phosphate:oxaloacetate carboxy-lyase (adding phosphate;phosphoenolpyruvate-forming) (EC 4.1.1.31), encoded by Ndas_3940 or Ndas_4143.
- CO(2) + ADP + phosphoenolpyruvate ⇌ ATP + oxaloacetate in the intracellular. ATP:oxaloacetate carboxy-lyase (transphosphorylating;phosphoenolpyruvate-forming) (EC 4.1.1.49), encoded by Ndas_3940 or Ndas_4143.
- oxaloacetate + L-glutamate ⇌ 2-oxoglutarate + L-aspartate(1-) in the intracellular. L-Aspartate:2-oxoglutarate aminotransferase (EC 2.6.1.1), encoded by Ndas_0583.
- pyruvate + L-glutamate ⇌ 2-oxoglutarate + L-alanine zwitterion in the intracellular. L-Alanine:2-oxoglutarate aminotransferase (EC 2.6.1.2), encoded by Ndas_0622 or Ndas_0583.
- pyruvate + ATP + phosphate ⇌ H(+) + diphosphate(3-) + AMP + phosphoenolpyruvate in the intracellular. ATP:pyruvate,phosphate phosphotransferase (EC 2.7.9.1), encoded by Ndas_0745.
- H2O + D-fructofuranose 1,6-bisphosphate(4-) ⇌ beta-D-fructofuranose 6-phosphate(2-) + phosphate in the intracellular. D-Fructose-1,6-bisphosphate 1-phosphohydrolase (EC 3.1.3.11), encoded by Ndas_0114 or Ndas_3121.
- D-erythrose 4-phosphate(2-) + glycerone phosphate ⇌ sedoheptulose 1,7-bisphosphate(4-) in the intracellular. Sedoheptulose 1,7-bisphosphate D-glyceraldehyde-3-phosphate-lyase (EC 4.1.2.-, 4.1.2.13), encoded by Ndas_4633.
- 3-phosphonato-D-glyceroyl phosphate(4-) + ADP ⇌ 3-phospho-D-glycerate + ATP in the intracellular. ATP:3-phospho-D-glycerate 1-phosphotransferase (EC 2.7.2.3), encoded by Ndas_3009.

Subsystem: Carbon fixation in photosynthetic organisms